Selenocompound metabolism in Brucella abortus A13334
Subsystem of Path2Models BMID000000141673, a genome-scale metabolic model of Brucella abortus A13334. It holds 9 reactions and 9 genes.
The model assigns no subsystems; reactions are grouped by the KEGG pathway of their KEGG reaction, so a group may be only a fragment of its pathway. Arrows are two-way because the pipeline did not curate directions.

- 2 H(+) + 3 H2O + 3 NADP(+) + hydrogen selenide <=> 5 H(+) + selenous acid + 3 NADPH in the intracellular. Hydrogen selenide:NADP+ oxidoreductase (EC 1.8.1.2, 1.8.1.9), encoded by BAA13334_I01579 or BAA13334_I02336. KEGG R03596.
- H(+) + L-alanine zwitterion + an oxidized electron acceptor + hydrogen selenide <=> AH2 + L-selenocysteine zwitterion in the intracellular. L-selenocysteine selenide-lyase (L-alanine-forming) (EC 4.4.1.16), encoded by BAA13334_I02475. KEGG R03599.
- 2 H(+) + selenic acid + ATP <=> 2 H(+) + diphosphate(3-) + adenosine 5'-phosphoselenate in the intracellular. ATP:selenate adenylyltransferase (EC 2.7.7.4), encoded by BAA13334_I00157 or BAA13334_I00158. KEGG R04929.
- diphosphate(3-) + AMP + Sem-tRNA(Met) <=> L-selenomethionine + ATP + tRNA(Met) in the intracellular. Selenomethionine:tRNAMet ligase (AMP-forming) (EC 6.1.1.10), encoded by BAA13334_I02388. KEGG R04773.
- NH4(+) + 2-oxobutanoate + methylselenol <=> L-selenomethionine + H2O in the intracellular. Selenomethionine methanethiol-lyase (deaminating) (EC 4.4.1.1, 4.4.1.11), encoded by BAA13334_I00849. KEGG R04770.
- 5 H(+) + L-selenomethionine + tetrahydropteroyltri-L-glutamate(4-) <=> 5 H(+) + selenohomocysteine + 5-methyltetrahydropteroyltri-L-glutamate(4-) in the intracellular. 5-methyltetrahydropteroyltri-L-glutamate:L-selenohomocysteine Se-methyltransferase (EC 2.1.1.13, 2.1.1.14), encoded by BAA13334_I00166. KEGG R09365.
- 2 H(+) + NH4(+) + pyruvate + selenohomocysteine <=> 2 H(+) + L-selenocystathionine + H2O in the intracellular. Selenocystathionine L-homocysteine-lyase (deaminating) (EC 4.4.1.8), encoded by BAA13334_I02783. KEGG R04941.
- H2O + Se-methyl-L-selenocysteine zwitterion <=> NH4(+) + pyruvate + methylselenol in the intracellular. Se-methyl-L-selenocysteine methaneselenol-lyase (deaminating; pyruvate-forming) (EC 4.4.1.16), encoded by BAA13334_I02475. KEGG R09366.
- 2 H2O + 2 NADP(+) + methylselenol <=> 2 H(+) + Methylselenic acid + 2 NADPH in the intracellular. methaneselenol:NADP+ oxidoreductase (EC 1.8.1.9), encoded by BAA13334_I01579 or BAA13334_I02336. KEGG R09372.